One subsystem of 1496.2547.PATRIC.KEGGprot.bhi (csbl/cdifficile_diet_interactions), a genome-scale metabolic model of an organism or community that the file does not name: 14 reactions and 20 genes.
The model file names no subsystems; reactions are grouped by the subsystem or pathway that their identifiers have in BiGG, VMH, KEGG or MetaCyc, so a group may be only a fragment of its pathway.
The model names genes by KEGG entries, such as cdc:CD196_1588. These are probably homologs, not this organism's own genes.

1. Glycerophosphodiester phosphodiesterase (Glycerophosphoethanolamine), EC 3.1.4.2, 3.1.4.46
   Glycerophosphoethanolamine + H2O -> H+ + Glycerol-3-phosphate + Aminoethanol  (cytosol)
   Genes: cdc:CD196_1588 or cdc:CD196_1271 or bcf:bcf_13095 or mana:MAMMFC1_04217

2. 1.1.1.8-RXN, EC 1.1.1.94
   NAD + Glycerol-3-phosphate <-> NADH + H+ + Glycerone-phosphate  (cytosol)
   Genes: cdc:CD196_2471

3. Glycerol-3-Phosphate Dehydrogenase (Nad(P)+)-(Nadp), EC 1.1.1.94
   NADP + Glycerol-3-phosphate <-> NADPH + H+ + Glycerone-phosphate  (cytosol)
   Genes: cdc:CD196_2471

4. CDPdiacylglycerol:sn-glycerol-3-phosphate 3-phosphatidyltransferase, EC 2.7.8.5
   Glycerol-3-phosphate + CDP-diacylglycerol <-> CMP + H+ + Phosphatidylglycerophosphate  (cytosol)
   Genes: cdf:CD630_13270

5. Phosphatidylglycerophosphate phosphohydrolase, EC 3.1.3.27
   Phosphatidylglycerophosphate + H2O <-> Phosphate + Phosphatidylglycerol  (cytosol)
   Genes: pib:BBD41_25135

6. cardiolipin synthase, EC 2.7.8.-
   2 Phosphatidylglycerol <-> Cardiolipin + Glycerol  (cytosol)
   Genes: cdf:CD630_34040 or cdc:CD196_0205 or anr:Ana3638_18280 or caba:SBC2_45820 or xph:XppCFBP6546_13635

7. Cdp-Diacylglycerol:Phosphatidylglycerol 3-Phosphatidyltransferase, EC 2.7.8.-
   CDP-diacylglycerol + Phosphatidylglycerol <-> Cardiolipin + CMP + H+  (cytosol)
   Genes: cdc:CD196_0441

8. CTP:sn-glycerol-3-phosphate cytidylyltransferase, EC 2.7.7.39
   CTP + Glycerol-3-phosphate <-> CDPglycerol + PPi  (cytosol)

9. Ethanolamine Ammonia-Lyase (Acetaldehyde-Forming), EC 4.3.1.7
   Aminoethanol -> NH3 + Acetaldehyde  (cytosol)
   Genes: cdc:CD196_1788 or cdc:CD196_1789 or cdc:CD196_1787

10. Phosphatidylethanolamine phosphatidohydrolase, EC 3.1.4.4
   H2O + Phosphatidylethanolamine <-> H+ + Aminoethanol + 1,2-diacyl-sn-glycerol 3-phosphate  (cytosol)
   Genes: dex:HWD60_04795

11. CTP:phosphatidate cytidyltransferase, EC 2.7.7.41
   CTP + 1,2-diacyl-sn-glycerol 3-phosphate <-> PPi + CDP-diacylglycerol  (cytosol)
   Genes: cdf:CD630_21350

12. Phosphatidylcholine phosphatidohydrolase, EC 3.1.4.4
   Lecithin + H2O <-> H+ + Choline + 1,2-diacyl-sn-glycerol 3-phosphate  (cytosol)
   Genes: dex:HWD60_04795

13. Sn-Glycero-3-Phosphocholine Glycerophosphohydrolase, EC 3.1.4.2, 3.1.4.46
   Glycerophosphocholine + H2O -> Choline + H+ + Glycerol-3-phosphate  (cytosol)
   Genes: cdc:CD196_1588 or cdc:CD196_1271 or bcf:bcf_13095 or mana:MAMMFC1_04217

14. Phsophatidyl-L-serine carboxy-lyase, EC 4.1.1.65
   ps_BS + H+ <-> Phosphatidylethanolamine + CO2  (cytosol)
   Genes: lbl:LBL_1850 or lbj:LBJ_1632

Genes: cdc:CD196_1788, cdc:CD196_1789, cdc:CD196_1787, cdc:CD196_1588, cdc:CD196_1271, bcf:bcf_13095, mana:MAMMFC1_04217, cdf:CD630_34040, cdc:CD196_0205, anr:Ana3638_18280, caba:SBC2_45820, xph:XppCFBP6546_13635, pib:BBD41_25135, cdc:CD196_2471, cdc:CD196_0441, lbl:LBL_1850, lbj:LBJ_1632, cdf:CD630_21350, cdf:CD630_13270, dex:HWD60_04795

Subsystem: Glycerophospholipid metabolism